AGORA2 Staphylococcus hominis subsp hominis ZBW5: Arginine and proline metabolism
Organism: Staphylococcus hominis subsp hominis ZBW5
32 reactions and 49 genes.

1. 1-Pyrroline-4-hydroxy-2-carboxylate aminohydrolase (decyclizing), EC 3.5.4.22
   1-Pyrroline-4-hydroxy-2-carboxylate + H2O + H+ ⇌ 2,5-Dioxopentanoate + Ammonium  (cytosol)
   Genes: A11W_RS0111380
   MetaNetX MNXR93752

2. 5-deoxyadenosine nuclosidase
   5-Deoxyadenosine + H2O → 5-deoxyribose + Adenine  (cytosol)

3. allophanate hydrolase, EC 3.5.1.54
   Allophanate + H2O + 3 H+ → 2 CO2 + 2 Ammonium  (cytosol)
   Genes: (WP_017175957.1 or WP_017175956.1 or WP_017176187.1 or WP_017176186.1) or ((A11W_RS0110325 or A11W_RS0108860) and (A11W_RS0108865 or A11W_RS0110320))
   MetaNetX MNXR81667

4. amidase, EC 3.5.1.4
   4-Guanidinobutanamide + H2O → 4-Guanidinobutanoate + Ammonium  (cytosol)
   Genes: A11W_RS0104540
   MetaNetX MNXR81677

5. L-Arginine:glycine amidinotransferase
   4-Aminobutanoate + L-arginine ⇌ 4-Guanidinobutanoate + Ornithine  (cytosol)
   Genes: A11W_RS0111415 or WP_017176366.1

6. ornithine cyclodeaminase, EC 4.3.1.12
   Ornithine → Ammonium + L-proline  (cytosol)
   Genes: 1185421.3.945.peg
   MetaNetX MNXR83536

7. L-ProlineNADP+ 5-oxidoreductase, EC 1.5.1.2
   NADP+ + L-proline ⇌ 1-Pyrroline-5-carboxylate + 2 H+ + NADPH  (cytosol)
   Genes: A11W_RS0110805 or WP_017176269.1
   MetaNetX MNXR7299

8. L-ProlineNAD+ 5-Oxidoreductase, EC 1.5.1.2, 1.5.99.8
   NAD+ + L-proline → 1-Pyrroline-5-carboxylate + 2 H+ + NADH  (cytosol)
   Genes: A11W_RS0110805 or WP_017176269.1
   Rhea 14108; KEGG R01248; MetaNetX MNXR102303

9. Proline Dehydrogenase, EC 1.5.-.-, 1.5.99.8
   FAD + L-proline → 1-Pyrroline-5-carboxylate + FADH2 + H+  (cytosol)
   Genes: A11W_RS0111360
   KEGG R10507; MetaNetX MNXR103187

10. ornithine transacetylase, EC 2.3.1.35
   N(2)-acetyl-L-ornithine + L-glutamate ⇌ N-acetyl-L-glutamate(2-) + Ornithine  (cytosol)
   Genes: 1185421.3.593_17.peg
   MetaNetX MNXR32051

11. amidase, EC 3.5.1.4
   H2O + 2-Phenylacetamide → Ammonium + phenylacetate  (cytosol)
   Genes: A11W_RS0104540
   MetaNetX MNXR81678

12. amidase, EC 3.5.1.4
   Acetamide + H2O → Acetate + Ammonium  (cytosol)
   Genes: A11W_RS0104540
   MetaNetX MNXR81680

13. amidase, EC 3.5.1.4
   Acrylamide + H2O → acrylate + Ammonium  (cytosol)
   Genes: A11W_RS0104540
   MetaNetX MNXR81681

14. Arginine deiminase, EC 3.5.3.6
   L-arginine + H2O → L-citrulline + Ammonium  (cytosol)
   Genes: (A11W_RS0105815 or WP_017175479.1) or (WP_017175479.1 or A11W_RS0105815)
   MetaNetX MNXR81722

15. arginine decarboxylase, EC 4.1.1.19
   L-arginine + H+ → agmatinium(2+) + CO2  (cytosol)
   Genes: A11W_RS0111945
   MetaNetX MNXR778

16. ATP:agmatine N4-phosphotransferase
   agmatinium(2+) + ATP ⇌ ADP + 2 H+ + N4-Phosphoagmatine  (cytosol)
   Genes: A11W_RS0104690

17. Carbamate kinase, EC 2.7.2.2
   ATP + CO2 + Ammonium ⇌ ADP + Carbamoyl phosphate + 2 H+  (cytosol)
   Genes: A11W_RS0106525 or WP_017175585.1
   MetaNetX MNXR81878

18. N-acetylornithine carbamoyltransferase, EC 2.1.3.9
   N(2)-acetyl-L-ornithine + Carbamoyl phosphate → N-Acetyl-L-citrulline + phosphate  (cytosol)
   Genes: WP_017174666.1 or A11W_RS0100845
   MetaNetX MNXR8742

19. Creatinine iminohydrolase
   creatinine + H2O + H+ ⇌ N-Methylhydantoin + Ammonium  (cytosol)
   Genes: A11W_RS0111370

20. L-Erythro-4-Hydroxyglutamate:2-Oxoglutarate Aminotransferase, EC 2.6.1.1
   2-Oxoglutarate + erythro-4-hydroxy-L-glutamate(1-) → 4-hydroxy-2-oxoglutarate(2-) + L-glutamate  (cytosol)
   Genes: WP_017175267.1 or A11W_RS0101390 or A11W_RS0104495
   MetaNetX MNXR33771

21. gamma-glutamyl-gamma aminobutyric acid dehydrogenase, EC 1.2.1.-
   gamma-glutamyl-gamma-butyraldehyde + H2O + NADP+ ⇌ gamma-glutamyl-gamma aminobutyric acid + 2 H+ + NADPH  (cytosol)
   Genes: A11W_RS0101060 or WP_017174705.1
   MetaNetX MNXR2598

22. Gamma-glutamyl-gamma aminobutyric acid dehydrogenase, NAD, EC 1.2.1.-
   gamma-glutamyl-gamma-butyraldehyde + H2O + NAD+ ⇌ gamma-glutamyl-gamma aminobutyric acid + 2 H+ + NADH  (cytosol)
   Genes: WP_017174705.1 or A11W_RS0101060
   MetaNetX MNXR85589

23. methylthioadenosine nucleosidase, EC 3.2.2.16
   5-Methylthioadenosine + H2O → 5-Methylthio-D-ribose + Adenine  (cytosol)
   Genes: A11W_RS0110350 and A11W_RS0110350
   MetaNetX MNXR3638

24. Nitric Oxide Synthase (Intermediate Forming), EC 1.14.13.39
   L-arginine + H+ + NADPH + O2 → H2O + NADP+ + N-(omega)-Hydroxyarginine  (cytosol)
   Genes: A11W_RS0104395
   MetaNetX MNXR102006

25. N-(omega)-Hydroxyarginine,NADPH:oxygen oxidoreductase (nitric-oxide-forming), EC 1.14.13.165
   NADPH + 2 N-(omega)-Hydroxyarginine + 2 O2 → 2 L-citrulline + 2 H2O + H+ + NADP+ + 2 Nitric oxide  (cytosol)
   Genes: A11W_RS0104395
   MetaNetX MNXR79457

26. Proline dehydrogenase (trans-4-Hydroxy-L-proline), EC 1.5.99.8
   trans-4-hydroxy-L-proline + FAD ⇌ L-1-Pyrroline-3-hydroxy-5-carboxylate + FADH2 + H+  (cytosol)
   Genes: A11W_RS0111360 or A11W_RS0102180
   MetaNetX MNXR85051

27. Spermidine:putrescine 4-aminobutyltransferase
   Putrescine + Spermidine ⇌ trimethylenediaminium + Homospermidine  (cytosol)
   Genes: WP_017175668.1 or A11W_RS0107080

28. Putrescine:putrescine 4-aminobutyltransferase (ammonia-forming)
   2 Putrescine ⇌ Homospermidine + Ammonium  (cytosol)
   Genes: WP_017175668.1 or A11W_RS0107080

29. Succinylarginine dihydrolase, EC 2.6.1.69
   2 H2O + 2 H+ + N2-Succinyl-L-arginine → CO2 + 2 Ammonium + N2-Succinyl-L-ornithine  (cytosol)
   Genes: WP_017175479.1 or A11W_RS0105815
   MetaNetX MNXR84149

30. Spermidine acetyltransferase, EC 2.3.1.57
   Acetyl-CoA + Spermidine → N(1)-acetylspermidinium(2+) + CoA + H+  (cytosol)
   Genes: WP_017175155.1 or A11W_RS0103840
   MetaNetX MNXR104491

31. Spermidine acetyltransferase (N8), EC 2.3.1.57, 2.6.1.29
   Acetyl-CoA + Spermidine → CoA + H+ + N(8)-acetylspermidinium(2+)  (cytosol)
   Genes: A11W_RS0103840 or WP_017175155.1
   MetaNetX MNXR104492

32. urease, EC 3.5.1.5
   H2O + 2 H+ + Urea → CO2 + 2 Ammonium  (cytosol)
   Genes: (A11W_RS0106060 and A11W_RS0106065 and A11W_RS0106055) or ((A11W_RS0106085 or WP_017175519.1) and (WP_017175518.1 or A11W_RS0106080) and (ureE or A11W_RS0106070) and (WP_017175517.1 or A11W_RS0106075))
   MetaNetX MNXR84402

Genes: A11W_RS0111380, WP_017174666.1, A11W_RS0100845, WP_017175957.1, WP_017175956.1, WP_017176187.1, WP_017176186.1, A11W_RS0110325, A11W_RS0108860, A11W_RS0108865, A11W_RS0110320, A11W_RS0104540, A11W_RS0111415, WP_017176366.1, A11W_RS0105815, WP_017175479.1, A11W_RS0111945, A11W_RS0104690, A11W_RS0106525, WP_017175585.1, A11W_RS0111370, WP_017175267.1, A11W_RS0101390, A11W_RS0104495, A11W_RS0101060, WP_017174705.1, A11W_RS0110350, A11W_RS0104395, 1185421.3.945.peg, 1185421.3.593_17.peg, A11W_RS0110805, WP_017176269.1, A11W_RS0111360, A11W_RS0102180, WP_017175668.1, A11W_RS0107080, WP_017175155.1, A11W_RS0103840, A11W_RS0106060, A11W_RS0106065, A11W_RS0106055, A11W_RS0106085, WP_017175519.1, WP_017175518.1, A11W_RS0106080, ureE, A11W_RS0106070, WP_017175517.1, A11W_RS0106075